One subsystem of Path2Models BMID000000141263, a genome-scale metabolic model of Yersinia pestis (strain D182038): 15 reactions and 14 genes.
The model assigns no subsystems; reactions are grouped by the KEGG pathway of their KEGG reaction, so a group may be only a fragment of its pathway. Arrows are two-way because the pipeline did not curate directions.

1. ATP:L-aspartate 4-phosphotransferase, EC 2.7.2.4
   ATP + L-aspartate(1-) <=> 4-phosphonato-L-aspartic acid(2-) + ADP  (intracellular)
   Genes: YPD8_0102 or YPD8_0399 or YPD8_3270

2. L-Aspartate-4-semialdehyde:NADP+ oxidoreductase (phosphorylating), EC 1.2.1.11
   H(+) + 4-phosphonato-L-aspartic acid(2-) + NADPH <=> L-aspartate 4-semialdehyde + NADP(+) + phosphate  (intracellular)
   Genes: YPD8_3476

3. L-Homoserine:NAD+ oxidoreductase, EC 1.1.1.3
   H(+) + NADH(2-) + L-aspartate 4-semialdehyde <=> L-homoserine zwitterion + NAD(+)  (intracellular)
   Genes: YPD8_0102 or YPD8_0399

4. L-homoserine:NADP+ oxidoreductase, EC 1.1.1.3
   H(+) + L-aspartate 4-semialdehyde + NADPH <=> L-homoserine zwitterion + NADP(+)  (intracellular)
   Genes: YPD8_0102 or YPD8_0399

5. 2,3,4,5-Tetrahydrodipicolinate:NADP+ oxidoreductase, EC 1.3.1.26
   H(+) + NADPH + (S)-2,3-dihydrodipicolinate <=> (S)-2,3,4,5-tetrahydrodipicolinate(2-) + NADP(+)  (intracellular)
   Genes: YPD8_0419

6. 2,3,4,5-Tetrahydrodipicolinate:NAD+ oxidoreductase, EC 1.3.1.26
   H(+) + NADH(2-) + (S)-2,3-dihydrodipicolinate <=> (S)-2,3,4,5-tetrahydrodipicolinate(2-) + NAD(+)  (intracellular)
   Genes: YPD8_0419

7. Succinyl-CoA:2,3,4,5-tetrahydropyridine-2,6-dicarboxylate N-succinyltransferase, EC 2.3.1.117
   H2O + (S)-2,3,4,5-tetrahydrodipicolinate(2-) + succinyl-CoA(5-) <=> CoA + L-2-succinylamino-6-oxoheptanedioate(3-)  (intracellular)
   Genes: YPD8_1208

8. N-Succinyl-L-2,6-diaminoheptanedioate:2-oxoglutarate amino-transferase, EC 2.6.1.17
   L-2-succinylamino-6-oxoheptanedioate(3-) + L-glutamate <=> N-(3-carboxylatopropionyl)-LL-2,6-diaminopimelate(2-) + 2-oxoglutarate  (intracellular)
   Genes: YPD8_0157

9. N-Succinyl-LL-2,6-diaminoheptanedioate amidohydrolase, EC 3.5.1.18
   succinate(2-) + (2S,6S)-2,6-diaminopimelic acid dizwitterion <=> N-(3-carboxylatopropionyl)-LL-2,6-diaminopimelate(2-) + H2O  (intracellular)
   Genes: YPD8_2670

10. L-aspartate-4-semialdehyde hydro-lyase [adding pyruvate and cyclizing; (2S,4S)-4-hydroxy-2,3,4,5-tetrahydrodipicolinate-forming], EC 4.3.3.-, 4.3.3.7
   pyruvate + L-aspartate 4-semialdehyde <=> H(+) + H2O + (4S)-4-hydroxy-2,3,4,5-tetrahydro-(2S)-dipicolinate  (intracellular)
   Genes: YPD8_2678

11. UDP-N-acetylmuramoyl-L-alanyl-D-glutamyl-meso-2,6-diaminoheptanedioate:D-alanyl-D-alanine ligase(ADP-forming), EC 6.3.2.10, 6.3.2.15
   H(+) + UDP-N-acetylmuramoyl-L-alanyl-D-glutamyl-6-carboxy-L-lysyl-D-alanyl-D-alanine + ADP + phosphate <=> UDP-N-acetylmuramoyl-L-alanyl-D-gamma-glutamyl-meso-2,6-diaminoheptanedioate(4-) + ATP + D-alanyl-D-alanine  (intracellular)
   Genes: YPD8_0483

12. UDP-N-acetylmuramoyl-L-alanyl-D-glutamate:(L)-meso-2,6-diaminoheptanedioate gamma-ligase (ADP-forming), EC 6.3.2.13
   H(+) + UDP-N-acetylmuramoyl-L-alanyl-D-gamma-glutamyl-meso-2,6-diaminoheptanedioate(4-) + ADP + phosphate <=> ATP + meso-2,6-diaminopimelic acid dizwitterion + UDP-N-acetylmuramoyl-L-alanyl-D-glutamate(4-)  (intracellular)
   Genes: YPD8_0482

13. LL-2,6-Diaminoheptanedioate 2-epimerase, EC 5.1.1.7
   (2S,6S)-2,6-diaminopimelic acid dizwitterion <=> meso-2,6-diaminopimelic acid dizwitterion  (intracellular)
   Genes: YPD8_3392

14. meso-2,6-diaminoheptanedioate carboxy-lyase (L-lysine-forming), EC 4.1.1.20
   H(+) + meso-2,6-diaminopimelic acid dizwitterion <=> CO(2) + L-lysinium(1+)  (intracellular)
   Genes: YPD8_0866

15. 2-Hydroxybutane-1,2,4-tricarboxylate hydro-lyase, EC 4.2.1.114, 4.2.1.36, 4.2.1.79
   H2O + but-1-ene-1,2,4-tricarboxylate <=> (2R)-homocitrate  (intracellular)
   Genes: YPD8_1341

Genes: YPD8_0102, YPD8_0399, YPD8_3270, YPD8_3476, YPD8_0483, YPD8_2678, YPD8_0419, YPD8_1208, YPD8_0157, YPD8_2670, YPD8_3392, YPD8_0866, YPD8_0482, YPD8_1341

Subsystem: Lysine biosynthesis